One subsystem of Lactobacillus bombicola strain R-53102 (Tjmoutinho/Lactobacillus), a genome-scale metabolic model of Lactobacillus bombicola: 8 reactions and 8 genes.
The model file names no subsystems; reactions are grouped by the subsystem or pathway that their identifiers have in BiGG, VMH, KEGG or MetaCyc, so a group may be only a fragment of its pathway.

1. ATP:thiamine diphosphotransferase, EC 2.7.6.2
   ATP + Thiamin <-> AMP + TPP + H+  (cytosol)
   Genes: 1505723_._3_._peg_._1383

2. ATP:thiamin-phosphate phosphotransferase, EC 2.7.4.16
   ATP + H+ + Thiamine phosphate <-> ADP + TPP  (cytosol)
   Genes: 1505723_._3_._peg_._312

3. Thiamin hydrolase, EC 3.5.99.2
   H2O + Thiamin -> H+ + Toxopyrimidine + 4-Methyl-5--2-hydroxyethyl-thiazole  (cytosol)
   Genes: 1505723_._3_._peg_._1160

4. ATP:4-amino-5-hydroxymethyl-2-methylpyrimidine 5-phosphotransferase, EC 2.7.1.49
   ATP + Toxopyrimidine <-> ADP + H+ + 4-Amino-5-phosphomethyl-2-methylpyrimidine  (cytosol)
   Genes: 1505723_._3_._peg_._946 or 1505723_._3_._peg_._950

5. ATP:4-amino-2-methyl-5-phosphomethylpyrimidine phosphotransferase, EC 2.7.4.7
   ATP + H+ + 4-Amino-5-phosphomethyl-2-methylpyrimidine <-> ADP + 4-Amino-2-methyl-5-diphosphomethylpyrimidine  (cytosol)
   Genes: 1505723_._3_._peg_._946 or 1505723_._3_._peg_._950

6. 2-methyl-4-amino-5-hydroxymethylpyrimidine-diphosphate:4-methyl-5-(2-phosphoethyl)-thiazole 2-methyl-4-aminopyridine-5-methenyltransferase, EC 2.5.1.3
   4-Methyl-5--2-phosphoethyl-thiazole + 4-Amino-2-methyl-5-diphosphomethylpyrimidine <-> PPi + Thiamine phosphate  (cytosol)
   Genes: 1505723_._3_._peg_._951

7. ATP:4-methyl-5-(2-hydroxyethyl)-thiazole 2-phosphotransferase, EC 2.7.1.50
   ATP + 4-Methyl-5--2-hydroxyethyl-thiazole <-> ADP + H+ + 4-Methyl-5--2-phosphoethyl-thiazole  (cytosol)
   Genes: 1505723_._3_._peg_._949

8. 1-Deoxy-D-xylulose-5-phosphate pyruvate-lyase (carboxylating), EC 2.2.1.7
   Pyruvate + H+ + Glyceraldehyde3-phosphate -> CO2 + 1-deoxy-D-xylulose5-phosphate  (cytosol)
   Genes: 1505723_._3_._peg_._13

Genes: 1505723_._3_._peg_._951, 1505723_._3_._peg_._946, 1505723_._3_._peg_._950, 1505723_._3_._peg_._1383, 1505723_._3_._peg_._1160, 1505723_._3_._peg_._13, 1505723_._3_._peg_._949, 1505723_._3_._peg_._312

Subsystem: Thiamine metabolism